One subsystem of GCA_000024945.1 (dienerlab/2026_strain_course), a genome-scale metabolic model of an organism or community that the file does not name: 34 reactions and 4 genes.

1. NAD+ phosphohydrolase, EC 3.6.1.23, 3.6.1.9
   H2O + NAD → 2 H+ + AMP + Nicotinamide ribonucleotide  (cytosol)
   Genes: CP001820_1_1362

2. ATP:2'-deoxy-5-hydroxymethylcytidine-5'-diphosphate phosphotransferase, EC 2.7.4.6
   ATP + 2'-Deoxy-5-hydroxymethylcytidine-5'-diphosphate ⇌ ADP + 2'-Deoxy-5-hydroxymethylcytidine-5'-triphosphate  (cytosol)

3. ATP:UDP phosphotransferase, EC 2.7.4.6
   ATP + UDP ⇌ ADP + UTP  (cytosol)

4. Uridine triphosphate pyrophosphohydrolase, EC 3.6.1.23, 3.6.1.9
   H2O + UTP → PPi + 2 H+ + UMP  (cytosol)
   Genes: CP001820_1_1362

5. Anaerobic Uridine desoxribonucleotide-triphosphate reductase, EC 1.1.98.6
   H+ + UTP + Formate → H2O + CO2 + dUTP  (cytosol)
   Genes: CP001820_1_688

6. dUTP nucleotidohydrolase, EC 3.6.1.23, 3.6.1.9
   H2O + dUTP → PPi + 2 H+ + dUMP  (cytosol)
   Genes: CP001820_1_1362

7. 5,10-Methylenetetrahydrofolate:dUMP C-methyltransferase, EC 2.1.1.45
   5-10-Methylenetetrahydrofolate + dUMP → Dihydrofolate + dTMP  (cytosol)
   Genes: CP001820_1_1387

8. TMDSf, EC 2.1.1.45
   5-10-Methylenetetrahydrofolate + dUMP + FMNH2 ⇌ H+ + FMN + Tetrahydrofolate + dTMP  (cytosol)
   Genes: CP001820_1_1387

9. ATP:dUDP phosphotransferase, EC 2.7.4.6
   ATP + dUDP ⇌ ADP + dUTP  (cytosol)

10. FAD nucleotidohydrolase, EC 3.6.1.23, 3.6.1.9
   H2O + FAD → 2 H+ + AMP + FMN  (cytosol)
   Genes: CP001820_1_1362

11. UDP-glucose glucophosphohydrolase, EC 3.6.1.23, 3.6.1.9
   H2O + UDP-glucose → 2 H+ + UMP + Glucose-1-phosphate  (cytosol)
   Genes: CP001820_1_1362

12. ATP:GDP phosphotransferase, EC 2.7.4.6
   ATP + GDP ⇌ ADP + GTP  (cytosol)

13. ATP:nucleoside-diphosphate phosphotransferase, EC 2.7.4.6
   ATP + NDP ⇌ ADP + NTP  (cytosol)

14. GTP diphosphohydrolase (diphosphate-forming), EC 3.6.1.23, 3.6.1.9
   H2O + GTP → PPi + 2 H+ + GMP  (cytosol)
   Genes: CP001820_1_1362

15. 3'-phosphoadenylyl-sulfate sulfohydrolase, EC 3.6.1.23, 3.6.1.9
   H2O + 3-phosphoadenylylsulfate → 2 H+ + Adenosine 3-5-bisphosphate + Sulfate  (cytosol)
   Genes: CP001820_1_1362

16. ATP:CDP phosphotransferase, EC 2.7.4.6
   ATP + CDP ⇌ ADP + CTP  (cytosol)

17. Anaerobic Cytosine desoxribonucleotide-triphosphate reductase, EC 1.1.98.6
   H+ + Formate + CTP → H2O + CO2 + dCTP  (cytosol)
   Genes: CP001820_1_688

18. ATP:dCDP phosphotransferase, EC 2.7.4.6
   ATP + dCDP ⇌ ADP + dCTP  (cytosol)

19. ATP:IDP phosphotransferase, EC 2.7.4.6
   ATP + IDP ⇌ ADP + ITP  (cytosol)

20. Inosine 5'-triphosphate pyrophosphohydrolase, EC 3.6.1.23, 3.6.1.9
   H2O + ITP → PPi + 2 H+ + IMP  (cytosol)
   Genes: CP001820_1_1362

21. ATP:dADP phosphotransferase, EC 2.7.4.6
   ATP + dADP ⇌ ADP + dATP  (cytosol)

22. ATP:dTDP phosphotransferase, EC 2.7.4.6
   ATP + dTDP ⇌ ADP + TTP  (cytosol)

23. XTP pyrophosphohydrolase, EC 3.6.1.23, 3.6.1.9
   H2O + XTP → PPi + 2 H+ + XMP  (cytosol)
   Genes: CP001820_1_1362

24. Deamino-NAD+ nucleotidohydrolase, EC 3.6.1.23, 3.6.1.9
   H2O + Deamido-NAD → 2 H+ + AMP + Nicotinate ribonucleotide  (cytosol)
   Genes: CP001820_1_1362

25. Dephospho-CoA nucleotidohydrolase, EC 3.6.1.23, 3.6.1.9
   H2O + Dephospho-CoA → 2 H+ + AMP + Phosphopantetheine  (cytosol)
   Genes: CP001820_1_1362

26. ATP:dIDP phosphotransferase, EC 2.7.4.6
   ATP + dIDP ⇌ ADP + dITP  (cytosol)

27. 2'-Deoxyinosine-5'-triphosphate pyrophosphohydrolase, EC 3.6.1.23, 3.6.1.9
   H2O + dITP → PPi + 2 H+ + dIMP  (cytosol)
   Genes: CP001820_1_1362

28. Dinucleotide nucleotidohydrolase, EC 3.6.1.23, 3.6.1.9
   H2O + Dinucleotide → 2 Mononucleotide  (cytosol)
   Genes: CP001820_1_1362

29. inosine triphosphate pyrophosphatase, EC 3.6.1.23, 3.6.1.9
   H2O + 6-Thioinosine-5'-triphosphate → PPi + H+ + 6-Thioinosine 5'-monophosphate  (cytosol)
   Genes: CP001820_1_1362

30. Anaerobic Adenosine desoxribonucleotide-triphosphate reductase, EC 1.1.98.6
   H+ + ATP + Formate → H2O + CO2 + dATP  (cytosol)
   Genes: CP001820_1_688

31. Anaerobic Guanine desoxribonucleotide-triphosphate reductase, EC 1.1.98.6
   H+ + Formate + GTP → H2O + CO2 + dGTP  (cytosol)
   Genes: CP001820_1_688

32. 2'-Deoxyguanosine 5'-triphosphate diphosphohydrolase, EC 3.6.1.23, 3.6.1.9
   H2O + dGTP → PPi + 2 H+ + dGMP  (cytosol)
   Genes: CP001820_1_1362

33. ATP:(d)GMP phosphotransferase, EC 2.7.4.8
   H+ + ATP + dGMP ⇌ ADP + dGDP  (cytosol)
   Genes: CP001820_1_842

34. ATP:dGDP phosphotransferase, EC 2.7.4.6
   ATP + dGDP ⇌ ADP + dGTP  (cytosol)

Subsystem: pyrimidine deoxyribonucleotides de novo biosynthesis II